Fatty acid biosynthesis - Chlamydia pneumoniae LPCoLN
KEGG pathway clp00061
Organism: Chlamydia pneumoniae LPCoLN (Prokaryotes > Bacteria > Chlamydiota > Chlamydia)
Derived from the reference map by orthology, which does not show that the pathway is active here.
Only part of this genome's gene assignments is listed here.
Class: Metabolism > Lipid metabolism

Fatty acid biosynthesis, elongation (module M00083, complete in this genome):
1) Acetyl-[acyl-carrier protein] + Malonyl-[acyl-carrier protein] => Acetoacetyl-[acp]. Acetyl-[acyl-carrier protein] + Malonyl-[acyl-carrier protein] <=> Acetoacetyl-[acp] + CO2 + Acyl-carrier protein (R04355, EC 2.3.1.179). Catalysed by 3-oxoacyl-[acyl-carrier-protein] synthase II: fabF (CPK_ORF00327).
2) Acetoacetyl-[acp] <=> (3R)-3-Hydroxybutanoyl-[acyl-carrier protein]. (3R)-3-Hydroxybutanoyl-[acyl-carrier protein] + NADP+ <=> Acetoacetyl-[acp] + NADPH + H+ (R04533, EC 1.1.1.100). Catalysed by 3-oxoacyl-[acyl-carrier protein] reductase: fabG (CPK_ORF00804).
3) (3R)-3-Hydroxybutanoyl-[acyl-carrier protein] <=> But-2-enoyl-[acyl-carrier protein]. (3R)-3-Hydroxybutanoyl-[acyl-carrier protein] <=> But-2-enoyl-[acyl-carrier protein] + H2O (R04428, EC 4.2.1.59). Catalysed by 3-hydroxyacyl-[acyl-carrier-protein] dehydratase: fabZ (CPK_ORF00051).
4) But-2-enoyl-[acyl-carrier protein] <=> Butyryl-[acp]. Butyryl-[acp] + NAD+ <=> But-2-enoyl-[acyl-carrier protein] + NADH + H+ (R04429, EC 1.3.1.9). Catalysed by enoyl-[acyl-carrier protein] reductase I: CPK_ORF00916. Alternatively: Butyryl-[acp] + NADP+ <=> But-2-enoyl-[acyl-carrier protein] + NADPH + H+ (R04430, EC 1.3.1.10). Catalysed by enoyl-[acyl-carrier protein] reductase I: CPK_ORF00916.
5) Butyryl-[acp] + Malonyl-[acyl-carrier protein] => 3-Oxohexanoyl-[acp]. Butyryl-[acp] + Malonyl-[acyl-carrier protein] <=> 3-Oxohexanoyl-[acp] + CO2 + Acyl-carrier protein (R04952, EC 2.3.1.179). Catalysed by 3-oxoacyl-[acyl-carrier-protein] synthase II: fabF.
6) 3-Oxohexanoyl-[acp] <=> (3R)-3-Hydroxyhexanoyl-[acyl-carrier protein]. (3R)-3-Hydroxyhexanoyl-[acyl-carrier protein] + NADP+ <=> 3-Oxohexanoyl-[acp] + NADPH + H+ (R04953, EC 1.1.1.100). Catalysed by 3-oxoacyl-[acyl-carrier protein] reductase: fabG.
7) (3R)-3-Hydroxyhexanoyl-[acyl-carrier protein] <=> trans-Hex-2-enoyl-[acp]. (3R)-3-Hydroxyhexanoyl-[acyl-carrier protein] <=> trans-Hex-2-enoyl-[acp] + H2O (R04954, EC 4.2.1.59). Catalysed by 3-hydroxyacyl-[acyl-carrier-protein] dehydratase: fabZ.
8) trans-Hex-2-enoyl-[acp] <=> Hexanoyl-[acp]. Hexanoyl-[acp] + NAD+ <=> trans-Hex-2-enoyl-[acp] + NADH + H+ (R04955, EC 1.3.1.9). Catalysed by enoyl-[acyl-carrier protein] reductase I: CPK_ORF00916. Alternatively: Hexanoyl-[acp] + NADP+ <=> trans-Hex-2-enoyl-[acp] + NADPH + H+ (R04956, EC 1.3.1.10). Catalysed by enoyl-[acyl-carrier protein] reductase I: CPK_ORF00916.
9) Hexanoyl-[acp] + Malonyl-[acyl-carrier protein] => 3-Oxooctanoyl-[acp]. Hexanoyl-[acp] + Malonyl-[acyl-carrier protein] <=> 3-Oxooctanoyl-[acp] + CO2 + Acyl-carrier protein (R04957, EC 2.3.1.179). Catalysed by 3-oxoacyl-[acyl-carrier-protein] synthase II: fabF.
10) 3-Oxooctanoyl-[acp] <=> (3R)-3-Hydroxyoctanoyl-[acyl-carrier protein]. (3R)-3-Hydroxyoctanoyl-[acyl-carrier protein] + NADP+ <=> 3-Oxooctanoyl-[acp] + NADPH + H+ (R04536, EC 1.1.1.100). Catalysed by 3-oxoacyl-[acyl-carrier protein] reductase: fabG.
11) (3R)-3-Hydroxyoctanoyl-[acyl-carrier protein] <=> trans-Oct-2-enoyl-[acp]. (3R)-3-Hydroxyoctanoyl-[acyl-carrier protein] <=> trans-Oct-2-enoyl-[acp] + H2O (R04537, EC 4.2.1.59). Catalysed by 3-hydroxyacyl-[acyl-carrier-protein] dehydratase: fabZ.
12) trans-Oct-2-enoyl-[acp] <=> Octanoyl-[acp]. Octanoyl-[acp] + NAD+ <=> trans-Oct-2-enoyl-[acp] + NADH + H+ (R04958, EC 1.3.1.9). Catalysed by enoyl-[acyl-carrier protein] reductase I: CPK_ORF00916. Alternatively: Octanoyl-[acp] + NADP+ <=> trans-Oct-2-enoyl-[acp] + NADPH + H+ (R04959, EC 1.3.1.10). Catalysed by enoyl-[acyl-carrier protein] reductase I: CPK_ORF00916.
13) Octanoyl-[acp] + Malonyl-[acyl-carrier protein] => 3-Oxodecanoyl-[acp]. Octanoyl-[acp] + Malonyl-[acyl-carrier protein] <=> 3-Oxodecanoyl-[acp] + CO2 + Acyl-carrier protein (R04960, EC 2.3.1.179). Catalysed by 3-oxoacyl-[acyl-carrier-protein] synthase II: fabF.
14) 3-Oxodecanoyl-[acp] <=> (3R)-3-Hydroxydecanoyl-[acyl-carrier protein]. (3R)-3-Hydroxydecanoyl-[acyl-carrier protein] + NADP+ <=> 3-Oxodecanoyl-[acp] + NADPH (R04534, EC 1.1.1.100). Catalysed by 3-oxoacyl-[acyl-carrier protein] reductase: fabG.
15) (3R)-3-Hydroxydecanoyl-[acyl-carrier protein] <=> trans-Dec-2-enoyl-[acp]. (3R)-3-Hydroxydecanoyl-[acyl-carrier protein] <=> trans-Dec-2-enoyl-[acp] + H2O (R04535, EC 4.2.1.59). Catalysed by 3-hydroxyacyl-[acyl-carrier-protein] dehydratase: fabZ.
16) trans-Dec-2-enoyl-[acp] <=> Decanoyl-[acp]. Decanoyl-[acp] + NAD+ <=> trans-Dec-2-enoyl-[acp] + NADH + H+ (R04961, EC 1.3.1.9). Catalysed by enoyl-[acyl-carrier protein] reductase I: CPK_ORF00916. Alternatively: Decanoyl-[acp] + NADP+ <=> trans-Dec-2-enoyl-[acp] + NADPH + H+ (R04962, EC 1.3.1.10). Catalysed by enoyl-[acyl-carrier protein] reductase I: CPK_ORF00916.
17) Decanoyl-[acp] + Malonyl-[acyl-carrier protein] => 3-Oxododecanoyl-[acp]. Decanoyl-[acp] + Malonyl-[acyl-carrier protein] <=> 3-Oxododecanoyl-[acp] + CO2 + Acyl-carrier protein (R04963, EC 2.3.1.179). Catalysed by 3-oxoacyl-[acyl-carrier-protein] synthase II: fabF.
18) 3-Oxododecanoyl-[acp] <=> (3R)-3-Hydroxydodecanoyl-[acyl-carrier protein]. (3R)-3-Hydroxydodecanoyl-[acyl-carrier protein] + NADP+ <=> 3-Oxododecanoyl-[acp] + NADPH + H+ (R04964, EC 1.1.1.100). Catalysed by 3-oxoacyl-[acyl-carrier protein] reductase: fabG.
19) (3R)-3-Hydroxydodecanoyl-[acyl-carrier protein] <=> trans-Dodec-2-enoyl-[acp]. (3R)-3-Hydroxydodecanoyl-[acyl-carrier protein] <=> trans-Dodec-2-enoyl-[acp] + H2O (R04965, EC 4.2.1.59). Catalysed by 3-hydroxyacyl-[acyl-carrier-protein] dehydratase: fabZ.
20) trans-Dodec-2-enoyl-[acp] <=> Dodecanoyl-[acyl-carrier protein]. Dodecanoyl-[acyl-carrier protein] + NAD+ <=> trans-Dodec-2-enoyl-[acp] + NADH + H+ (R04724, EC 1.3.1.9). Catalysed by enoyl-[acyl-carrier protein] reductase I: CPK_ORF00916. Alternatively: Dodecanoyl-[acyl-carrier protein] + NADP+ <=> trans-Dodec-2-enoyl-[acp] + NADPH + H+ (R04725, EC 1.3.1.10). Catalysed by enoyl-[acyl-carrier protein] reductase I: CPK_ORF00916.
21) Dodecanoyl-[acyl-carrier protein] + Malonyl-[acyl-carrier protein] => 3-Oxotetradecanoyl-[acp]. Dodecanoyl-[acyl-carrier protein] + Malonyl-[acyl-carrier protein] <=> 3-Oxotetradecanoyl-[acp] + CO2 + Acyl-carrier protein (R04726, EC 2.3.1.179). Catalysed by 3-oxoacyl-[acyl-carrier-protein] synthase II: fabF.
22) 3-Oxotetradecanoyl-[acp] <=> (3R)-3-Hydroxytetradecanoyl-[acyl-carrier protein]. (3R)-3-Hydroxytetradecanoyl-[acyl-carrier protein] + NADP+ <=> 3-Oxotetradecanoyl-[acp] + NADPH + H+ (R04566, EC 1.1.1.100). Catalysed by 3-oxoacyl-[acyl-carrier protein] reductase: fabG.
23) (3R)-3-Hydroxytetradecanoyl-[acyl-carrier protein] <=> trans-Tetradec-2-enoyl-[acp]. (3R)-3-Hydroxytetradecanoyl-[acyl-carrier protein] <=> trans-Tetradec-2-enoyl-[acp] + H2O (R04568, EC 4.2.1.59). Catalysed by 3-hydroxyacyl-[acyl-carrier-protein] dehydratase: fabZ.
24) trans-Tetradec-2-enoyl-[acp] <=> Tetradecanoyl-[acp]. Tetradecanoyl-[acp] + NAD+ <=> trans-Tetradec-2-enoyl-[acp] + NADH + H+ (R04966, EC 1.3.1.9). Catalysed by enoyl-[acyl-carrier protein] reductase I: CPK_ORF00916. Alternatively: Tetradecanoyl-[acp] + NADP+ <=> trans-Tetradec-2-enoyl-[acp] + NADPH + H+ (R04967, EC 1.3.1.10). Catalysed by enoyl-[acyl-carrier protein] reductase I: CPK_ORF00916.
25) Tetradecanoyl-[acp] + Malonyl-[acyl-carrier protein] => 3-Oxohexadecanoyl-[acp]. Tetradecanoyl-[acp] + Malonyl-[acyl-carrier protein] <=> 3-Oxohexadecanoyl-[acp] + CO2 + Acyl-carrier protein (R04968, EC 2.3.1.179). Catalysed by 3-oxoacyl-[acyl-carrier-protein] synthase II: fabF.
26) 3-Oxohexadecanoyl-[acp] <=> (3R)-3-Hydroxypalmitoyl-[acyl-carrier protein]. (3R)-3-Hydroxypalmitoyl-[acyl-carrier protein] + NADP+ <=> 3-Oxohexadecanoyl-[acp] + NADPH + H+ (R04543, EC 1.1.1.100). Catalysed by 3-oxoacyl-[acyl-carrier protein] reductase: fabG.
27) (3R)-3-Hydroxypalmitoyl-[acyl-carrier protein] <=> trans-Hexadec-2-enoyl-[acp]. (3R)-3-Hydroxypalmitoyl-[acyl-carrier protein] <=> trans-Hexadec-2-enoyl-[acp] + H2O (R04544, EC 4.2.1.59). Catalysed by 3-hydroxyacyl-[acyl-carrier-protein] dehydratase: fabZ.
28) trans-Hexadec-2-enoyl-[acp] <=> Hexadecanoyl-[acp]. Hexadecanoyl-[acp] + NAD+ <=> trans-Hexadec-2-enoyl-[acp] + NADH + H+ (R04969, EC 1.3.1.9). Catalysed by enoyl-[acyl-carrier protein] reductase I: CPK_ORF00916. Alternatively: Hexadecanoyl-[acp] + NADP+ <=> trans-Hexadec-2-enoyl-[acp] + NADPH + H+ (R04970, EC 1.3.1.10). Catalysed by enoyl-[acyl-carrier protein] reductase I: CPK_ORF00916.

Fatty acid biosynthesis, initiation (module M00082, complete in this genome):
1) Acetyl-CoA <=> Malonyl-CoA. ATP + Acetyl-CoA + HCO3- <=> ADP + Orthophosphate + Malonyl-CoA (R00742, EC 6.4.1.2). Catalysed by acetyl-CoA carboxylase, biotin carboxylase subunit: accC (CPK_ORF00688); acetyl-CoA carboxylase carboxyl transferase subunit alpha: accA (CPK_ORF00923); acetyl-CoA carboxylase carboxyl transferase subunit beta: accD (CPK_ORF00562); acetyl-CoA carboxylase biotin carboxyl carrier protein: accB (CPK_ORF00689).
2) Malonyl-CoA => Malonyl-[acyl-carrier protein]. Malonyl-CoA + Acyl-carrier protein <=> CoA + Malonyl-[acyl-carrier protein] (R01626, EC 2.3.1.39). Catalysed by [acyl-carrier-protein] S-malonyltransferase: fabD (CPK_ORF00805).
3) From the substrate of step 1: Acetyl-CoA => Acetyl-[acyl-carrier protein]. Reaction R01624.
4) Acetyl-[acyl-carrier protein] + Malonyl-[acyl-carrier protein] => Acetoacetyl-[acp]. Reaction R04355 (fabF), as in step 1 of module M00083.
  Alternative to steps 3-4: Acetyl-CoA + Malonyl-[acyl-carrier protein] => Acetoacetyl-[acp]. Acetyl-CoA + Malonyl-[acyl-carrier protein] <=> Acetoacetyl-[acp] + CoA + CO2 (R10707, EC 2.3.1.180). Catalysed by 3-oxoacyl-[acyl-carrier-protein] synthase III: fabH (CPK_ORF00806).

Further reactions:
  Acyl-[acyl-carrier protein] + Malonyl-[acyl-carrier protein] => 3-Oxoacyl-[acyl-carrier protein]. Acyl-[acyl-carrier protein] + Malonyl-[acyl-carrier protein] <=> 3-Oxoacyl-[acyl-carrier protein] + CO2 + Acyl-carrier protein (R02768, EC 2.3.1.179). Catalysed by 3-oxoacyl-[acyl-carrier-protein] synthase II: fabF.
  3-Oxoacyl-[acyl-carrier protein] <=> (3R)-3-Hydroxyacyl-[acyl-carrier protein]. (3R)-3-Hydroxyacyl-[acyl-carrier protein] + NADP+ <=> 3-Oxoacyl-[acyl-carrier protein] + NADPH + H+ (R02767, EC 1.1.1.100). Catalysed by 3-oxoacyl-[acyl-carrier protein] reductase: fabG.
  (3R)-3-Hydroxyacyl-[acyl-carrier protein] <=> trans-2,3-Dehydroacyl-[acyl-carrier protein]. (3R)-3-Hydroxyacyl-[acyl-carrier protein] <=> trans-2,3-Dehydroacyl-[acyl-carrier protein] + H2O (R10208, EC 4.2.1.59). Catalysed by 3-hydroxyacyl-[acyl-carrier-protein] dehydratase: fabZ.
  trans-2,3-Dehydroacyl-[acyl-carrier protein] <=> Acyl-[acyl-carrier protein]. Acyl-[acyl-carrier protein] + NAD+ <=> trans-2,3-Dehydroacyl-[acyl-carrier protein] + NADH + H+ (R01403, EC 1.3.1.9). Catalysed by enoyl-[acyl-carrier protein] reductase I: CPK_ORF00916.
  trans-2,3-Dehydroacyl-[acyl-carrier protein] <=> Acyl-[acyl-carrier protein]. Acyl-[acyl-carrier protein] + NADP+ <=> trans-2,3-Dehydroacyl-[acyl-carrier protein] + NADPH + H+ (R01404, EC 1.3.1.10). Catalysed by enoyl-[acyl-carrier protein] reductase I: CPK_ORF00916.
  Hexadecanoyl-[acp] + Malonyl-[acyl-carrier protein] => 3-Oxostearoyl-[acp]. Hexadecanoyl-[acp] + Malonyl-[acyl-carrier protein] <=> 3-Oxostearoyl-[acp] + Acyl-carrier protein + CO2 (R07762, EC 2.3.1.179). Catalysed by 3-oxoacyl-[acyl-carrier-protein] synthase II: fabF.
  3-Oxostearoyl-[acp] <=> (3R)-3-Hydroxyoctadecanoyl-[acyl-carrier protein]. 3-Oxostearoyl-[acp] + NADPH + H+ <=> (3R)-3-Hydroxyoctadecanoyl-[acyl-carrier protein] + NADP+ (R07763, EC 1.1.1.100). Catalysed by 3-oxoacyl-[acyl-carrier protein] reductase: fabG.
  (3R)-3-Hydroxyoctadecanoyl-[acyl-carrier protein] <=> (2E)-Octadecenoyl-[acp]. (3R)-3-Hydroxyoctadecanoyl-[acyl-carrier protein] <=> (2E)-Octadecenoyl-[acp] + H2O (R07764, EC 2.3.1.-, 4.2.1.-). Catalysed by 3-hydroxyacyl-[acyl-carrier-protein] dehydratase: fabZ.
  (2E)-Octadecenoyl-[acp] <=> Octadecanoyl-[acyl-carrier protein]. (2E)-Octadecenoyl-[acp] + NADH + H+ <=> Octadecanoyl-[acyl-carrier protein] + NAD+ (R07765, EC 1.3.1.9). Catalysed by enoyl-[acyl-carrier protein] reductase I: CPK_ORF00916.

Modules complete in this genome:
  Fatty acid biosynthesis, initiation (M00082)
  Fatty acid biosynthesis, elongation (M00083)
